One subsystem of Path2Models BMID000000140423, a genome-scale metabolic model of Pseudomonas putida (strain GB-1): 3 reactions and 13 genes.
The model assigns no subsystems; reactions are grouped by the KEGG pathway of their KEGG reaction, so a group may be only a fragment of its pathway. Arrows are two-way because the pipeline did not curate directions.

reaction | equation | compartment | EC | gene rule | PMID
ATP:D-glucose 6-phosphotransferase | H(+) + beta-D-glucose 6-phosphate(2-) + ADP ⇌ ATP + D-glucopyranose | intracellular | 2.7.1.1, 2.7.1.2 | PputGB1_1010 | -
FMNH2:NADP+ oxidoreductase | 2 H(+) + flavin mononucleotide + NADPH ⇌ FMNH2 + NADP(+) | intracellular | 1.5.1.-, 1.5.1.29, 1.5.1.38, 1.5.1.39 | PputGB1_0260 or PputGB1_2164 or MetaCyc_GIXB_269_MONOMER or MetaCyc_GIXB_2224_MONOMER or MetaCyc_GIXB_3773_MONOMER | -
FMNH2:NAD+ oxidoreductase | 2 H(+) + NADH(2-) + flavin mononucleotide ⇌ FMNH2 + NAD(+) | intracellular | 1.5.1.-, 1.5.1.29, 1.5.1.39, 1.5.1.41, 1.5.1.42 | PputGB1_0260 or PputGB1_2164 or MetaCyc_GIXB_344_MONOMER or MetaCyc_GIXB_1116_MONOMER or MetaCyc_GIXB_1591_MONOMER or MetaCyc_GIXB_2879_MONOMER or MetaCyc_GIXB_2969_MONOMER or MetaCyc_GIXB_4207_MONOMER or MetaCyc_GIXB_4546_MONOMER | -

Genes: PputGB1_1010, PputGB1_0260, PputGB1_2164, MetaCyc_GIXB_269_MONOMER, MetaCyc_GIXB_2224_MONOMER, MetaCyc_GIXB_3773_MONOMER, MetaCyc_GIXB_344_MONOMER, MetaCyc_GIXB_1116_MONOMER, MetaCyc_GIXB_1591_MONOMER, MetaCyc_GIXB_2879_MONOMER, MetaCyc_GIXB_2969_MONOMER, MetaCyc_GIXB_4207_MONOMER, MetaCyc_GIXB_4546_MONOMER

Subsystem: Butirosin and neomycin biosynthesis